One subsystem of Path2Models BMID000000141260, a genome-scale metabolic model of Methylocella silvestris (strain BL2 / DSM 15510 / NCIMB 13906): 3 reactions and 1 gene.
The model assigns no subsystems; reactions are grouped by the KEGG pathway of their KEGG reaction, so a group may be only a fragment of its pathway. Arrows are two-way because the pipeline did not curate directions.

reaction | equation | compartment | EC | gene rule | PMID
D-Arginine:2-oxoglutarate aminotransferase | D-argininium(1+) + a 2-oxocarboxylate <-> 5-guanidino-2-oxopentanoate + a D-amino acid | intracellular | 2.6.1.21 | Msil_0534 | -
D-Ornithine:2-oxoglutarate aminotransferase | D-ornithinium(1+) + a 2-oxocarboxylate <-> 5-amino-2-oxopentanoic acid zwitterion + a D-amino acid | intracellular | 2.6.1.21 | Msil_0534 | -
D-Ornithine:oxygen oxidoreductase (deaminating) | NH4(+) + 5-amino-2-oxopentanoic acid zwitterion + hydrogen peroxide <-> D-ornithinium(1+) + H2O + dioxygen | intracellular | 1.4.3.3 | Msil_0534 | -

Subsystem: D-Arginine and D-ornithine metabolism